Pantothenate and CoA biosynthesis in Homo sapiens
Subsystem of humanGEM (SysBioChalmers/EnzymeConstrained_humanModels), a genome-scale metabolic model of Homo sapiens. It holds 20 reactions and 16 genes.

- ATP + pantetheine -> ADP + H+ + phosphopantetheine in the mitochondria. HMR_4715 (EC 2.7.1.33, 2.7.1.34), encoded by PANK3 or PANK2 or PANK1 or PANK4 or ENSG00000273494. PMID 13163064, 15105273, 15659606.
- mitoApo-[ACP] + phosphopantetheine -> H2O + mitoACP in the mitochondria. HMR_4499 (EC 3.1.4.14), no gene assigned. PMID 5553404, 5671058.
- ATP + H+ + phosphopantetheine -> dephospho-CoA + PPi in the mitochondria. HMR_4734 (EC 2.7.7.3), encoded by COASY. PMID 11923312, 11994049, 13163064, 15893380.
- ATP + dephospho-CoA -> ADP + CoA + H+ in the mitochondria. HMR_4058 (EC 2.7.1.24), encoded by COASY. PMID 11923312, 11994049, 13163064, 15893380.
- (R)-4-phosphopantothenoyl-cysteine + ADP + H+ <-> ATP + N-pantothenoylcysteine in the mitochondria. HMR_4731 (EC 2.7.1.33), encoded by PANK3 or PANK2 or PANK1 or PANK4 or ENSG00000273494. PMID 10625688, 13630913, 15105273, 15659606, 16040613.
- (R)-4-phosphopantothenoyl-cysteine + H+ -> CO2 + phosphopantetheine in the mitochondria. HMR_4733 (EC 4.1.1.36), encoded by PPCDC. PMID 11923312, 13630913, 15893380, 4459135, 6061681.
- CoA + H2O -> dephospho-CoA + Pi in the lysosome. HMR_7731 (EC 3.1.3.2), encoded by ACP2.
- ATP + dephospho-CoA -> ADP + CoA + H+ in the cytosol. HMR_3871 (EC 2.7.1.24), encoded by COASY. PMID 11923312, 11994049, 13163064, 15893380.
- [ACP] + H2O -> apo-[ACP] + phosphopantetheine in the cytosol. HMR_4498 (EC 3.1.4.14), no gene assigned. PMID 220505, 5671058.
- apo-[ACP] + CoA -> [ACP] + PAP in the cytosol. HMR_4500 (EC 2.7.8.-), encoded by AASDHPPT. PMID 12815048, 4561013.
- ATP + H+ + phosphopantetheine <-> dephospho-CoA + PPi in the cytosol. HMR_4727 (EC 2.7.7.3), encoded by COASY. PMID 11923312, 11994049, 13163064, 15893380.
- dephospho-CoA + H2O -> AMP + 2 H+ + phosphopantetheine in the cytosol. HMR_4732 (EC 3.6.1.9), encoded by ENPP3 or ENPP1. PMID 11579996, 11946484.
- H2O + phosphopantetheine -> pantetheine + Pi in the cytosol. HMR_8792, no gene assigned.
- ATP + pantetheine -> ADP + H+ + phosphopantetheine in the cytosol. HMR_4714 (EC 2.7.1.33, 2.7.1.34), encoded by PANK3 or PANK2 or PANK1 or PANK4 or ENSG00000273494. PMID 13163064, 15105273, 15659606.
- H2O + pantetheine <-> cysteamine + pantothenate in the cytosol. HMR_4717 (EC 3.5.1.92), encoded by VNN1 or VNN2. PMID 13163064.
- ATP + pantothenate -> ADP + D-4-phosphopantothenate + H+ in the cytosol. HMR_4718 (EC 2.7.1.33), encoded by PANK3 or PANK2 or PANK1 or PANK4 or ENSG00000273494. PMID 10625688, 11923312, 13630913, 15105273, 15659606, 15893380, 16040613, 17242360, 2995137, 2999132, 4337331, 7084227.
- CTP + cysteine + D-4-phosphopantothenate -> (R)-4-phosphopantothenoyl-cysteine + CMP + H+ + PPi in the cytosol. HMR_4723 (EC 6.3.2.5), encoded by PPCS. PMID 11923312, 12906824, 15893380.
- (R)-4-phosphopantothenoyl-cysteine + H+ -> CO2 + phosphopantetheine in the cytosol. HMR_4725 (EC 4.1.1.36), encoded by PPCDC. PMID 11923312, 13630913, 15893380, 4459135, 6061681.
- (R)-4-phosphopantothenoyl-cysteine + ADP + H+ <-> ATP + N-pantothenoylcysteine in the cytosol. HMR_4730 (EC 2.7.1.33), encoded by PANK3 or PANK2 or PANK1 or PANK4 or ENSG00000273494. PMID 10625688, 13630913, 15105273, 15659606, 16040613.
- H+ + N-pantothenoylcysteine -> CO2 + pantetheine in the cytosol. HMR_4716 (EC 4.1.1.30), encoded by GCDH or SYCE2. PMID 13163064.

Genes: COASY, AASDHPPT, PANK3, PANK2, PANK1, PANK4, ENSG00000273494, GCDH, SYCE2, VNN1, VNN2, PPCS, PPCDC, ENPP3, ENPP1, ACP2